Path2Models BMID000000141306: Chloroalkane and chloroalkene degradation
Organism: Mycoplasma hominis (strain ATCC 23114 / NBRC 14850 / NCTC 10111 / PG21)
1 reaction and 1 gene.
The model assigns no subsystems; reactions are grouped by the KEGG pathway of their KEGG reaction, so a group may be only a fragment of its pathway. Arrows are two-way because the pipeline did not curate directions.

1. R05351, EC 1.1.1.-
   H(+) + NADH(2-) + acetyl-CoA(4-) ⇌ CoA + oxirane + NAD(+)  (intracellular)
   Genes: MHO_1760
   KEGG R05351